D-Amino acid metabolism - Pseudomonas sp. Stari2
KEGG pathway psdt00470
Organism: Pseudomonas sp. Stari2 (Prokaryotes > Bacteria > other Gammaproteobacteria > Pseudomonas)
Derived from the reference map by orthology, which does not show that the pathway is active here.
Class: Metabolism > Metabolism of other amino acids

Hydroxyproline degradation, trans-4-hydroxy-L-proline => 2-oxoglutarate (module M00948, complete in this genome):
1) Hydroxyproline <=> cis-4-Hydroxy-D-proline (R03296, EC 5.1.1.8). Catalysed by 4-hydroxyproline epimerase: NH234_13275.
2) cis-4-Hydroxy-D-proline => 1-Pyrroline-4-hydroxy-2-carboxylate. cis-4-Hydroxy-D-proline + Acceptor <=> 1-Pyrroline-4-hydroxy-2-carboxylate + Reduced acceptor (R11428, EC 1.5.99.-). Catalysed by D-hydroxyproline dehydrogenase: NH234_13260.
3) 1-Pyrroline-4-hydroxy-2-carboxylate => 2,5-Dioxopentanoate. 1-Pyrroline-4-hydroxy-2-carboxylate + H2O <=> 2,5-Dioxopentanoate + Ammonia (R02280, EC 3.5.4.22). Catalysed by 1-pyrroline-4-hydroxy-2-carboxylate deaminase: NH234_13270.
4) 2,5-Dioxopentanoate => 2-Oxoglutarate. 2,5-Dioxopentanoate + NADP+ + H2O <=> 2-Oxoglutarate + NADPH + H+ (R00264, EC 1.2.1.26). Catalysed by 2,5-dioxopentanoate dehydrogenase: NH234_13265, NH234_17445, NH234_17705.

D-Arginine racemization, D-arginine => L-arginine (module M00947, complete in this genome):
1) D-Arginine => 5-Guanidino-2-oxopentanoate. D-Arginine + Acceptor + H2O <=> 5-Guanidino-2-oxopentanoate + Ammonia + Reduced acceptor (R11018, EC 1.4.99.6). Catalysed by D-arginine dehydrogenase: NH234_05875.
2) 5-Guanidino-2-oxopentanoate => L-Arginine. 5-Guanidino-2-oxopentanoate + NADH + H+ + Ammonia <=> L-Arginine + NAD+ + H2O (R11031, EC 1.4.1.25). Catalysed by L-arginine dehydrogenase: NH234_05880. Alternatively: 5-Guanidino-2-oxopentanoate + NADPH + H+ + Ammonia <=> L-Arginine + NADP+ + H2O (R11032, EC 1.4.1.25). Catalysed by L-arginine dehydrogenase: NH234_05880.

Further reactions:
- L-Alanine <=> D-Alanine (R00401, EC 5.1.1.1). Catalysed by alanine racemase: alr (NH234_00030).
- D-Alanine => D-Alanyl-D-alanine. ATP + 2 D-Alanine <=> ADP + Orthophosphate + D-Alanyl-D-alanine (R01150, EC 6.3.2.4). Catalysed by D-alanine-D-alanine ligase: NH234_24620.
- D-Glutamine => D-Glutamate. D-Glutamine + H2O <=> D-Glutamate + Ammonia (R01579, EC 3.5.1.2, 3.5.1.38). Catalysed by glutaminase: glsB (NH234_18165); glutamin-(asparagin-)ase: NH234_10950.
- D-Glutamate => UDP-N-acetylmuramoyl-L-alanyl-D-glutamate. ATP + UDP-N-acetylmuramoyl-L-alanine + D-Glutamate <=> ADP + Orthophosphate + UDP-N-acetylmuramoyl-L-alanyl-D-glutamate (R02783, EC 6.3.2.9). Catalysed by UDP-N-acetylmuramoylalanine--D-glutamate ligase: murD (NH234_24640).
- L-Glutamate <=> D-Glutamate (R00260, EC 5.1.1.3). Catalysed by glutamate racemase: murI (NH234_25000).
- D-Phenylalanine => Phenylpyruvate. D-Phenylalanine + H2O + Quinone <=> Phenylpyruvate + Ammonia + Hydroquinone (R01374, EC 1.4.5.1). Catalysed by D-amino-acid dehydrogenase: dadA (NH234_00040), NH234_27855.
- D-Cysteine => Pyruvate. D-Cysteine + H2O <=> Hydrogen sulfide + Ammonia + Pyruvate (R01874, EC 4.4.1.15). Catalysed by D-cysteine desulfhydrase: NH234_02155.
- LL-2,6-Diaminoheptanedioate <=> meso-2,6-Diaminoheptanedioate (R02735, EC 5.1.1.7). Catalysed by diaminopimelate epimerase: NH234_20050, dapF (NH234_28900).
- meso-2,6-Diaminoheptanedioate => L-Lysine. meso-2,6-Diaminoheptanedioate <=> L-Lysine + CO2 (R00451, EC 4.1.1.20). Catalysed by diaminopimelate decarboxylase: lysA (NH234_28895).

Compounds on the reference map, across all species:
Pyruvate; L-Glutamate; 2-Oxoglutarate; Oxaloacetate; Glycine; L-Alanine; L-Lysine; L-Aspartate; L-Arginine; L-Glutamine; L-Serine; L-Methionine; L-Ornithine; L-Phenylalanine; Acetaldehyde; L-Cysteine; D-Alanine; Putrescine; L-Histidine; L-Proline; Phenylpyruvate; L-Threonine; D-Glutamate; D-Aspartate; 5-Aminopentanoate; 2,5-Dioxopentanoate; D-Ornithine; N-Acetyl-L-glutamate; LL-2,6-Diaminoheptanedioate; meso-2,6-Diaminoheptanedioate; UDP-N-acetylmuramoyl-L-alanyl-D-glutamate; D-Lysine; D-Serine; D-Proline; D-Arginine; D-Cysteine; D-Glutamine; D-Threonine; D-Methionine; D-Alanyl-D-alanine; 5-Amino-2-oxopentanoic acid; Hydroxyproline; 4-Methylthio-2-oxobutanoic acid; Bacitracin; Cadaverine; D-Lombricine; 5-Oxo-D-proline; D-Phenylalanine; N-Phospho-D-lombricine; 6-Amino-2-oxohexanoate; 2-Amino-4-oxopentanoic acid; cis-4-Hydroxy-D-proline; 1-Pyrroline-2-carboxylate; 5-Guanidino-2-oxopentanoate; 5-D-Glutamyl-D-glutamyl-peptide; (2R,4S)-2,4-Diaminopentanoate; O-D-Alanyl-poly(ribitol phosphate); 1-Pyrroline-4-hydroxy-2-carboxylate; D-Alanyl-alanyl-poly(glycerolphosphate); (2R,5S)-2,5-Diaminohexanoate; N-Acetyl-D-phenylalanine; 2-Amino-5-oxohexanoate; Linatine; 2-Oxo-4-hydroxy-5-aminovalerate; Pyrrole-2-carboxylate; D-Histidine; Staphylopine; (2S)-2-Amino-4-{[(1R)-1-carboxy-2-(1H-imidazol-4-yl)ethyl]amino}butanoate; N-Acetyl-D-glutamate

Modules complete in this genome:
- D-Arginine racemization, D-arginine => L-arginine (M00947)
- Hydroxyproline degradation, trans-4-hydroxy-L-proline => 2-oxoglutarate (M00948)

Related pathways:
- Glycolysis / Gluconeogenesis; Citrate cycle (TCA cycle); Alanine, aspartate and glutamate metabolism; Glycine, serine and threonine metabolism; Cysteine and methionine metabolism; Lysine biosynthesis; Lysine degradation; Arginine and proline metabolism; Histidine metabolism; Phenylalanine metabolism; Peptidoglycan biosynthesis; Pyruvate metabolism
